Pathway: Biosynthesis of cofactors - Salmonella enterica subsp. enterica serovar Typhimurium 138736 (part 1 of 2)
KEGG pathway seni01240
Organism: Salmonella enterica subsp. enterica serovar Typhimurium 138736 (Prokaryotes > Bacteria > Enterobacteria > Salmonella)
Projected from a reference pathway through KEGG orthologs, so not all of it need apply to this organism.
Class: Pathway map

[Heme biosynthesis, plants and bacteria, glutamate => heme (module M00121, complete in this genome)]
1) L-Glutamate => L-Glutamyl-tRNA(Glu). tRNA(Glu) + L-Glutamate + ATP <=> L-Glutamyl-tRNA(Glu) + Diphosphate + AMP (R05578, EC 6.1.1.17). Catalysed by glutamyl-tRNA synthetase: gltX (CY43_12920).
2) L-Glutamyl-tRNA(Glu) => (S)-4-Amino-5-oxopentanoate. L-Glutamyl-tRNA(Glu) + NADPH + H+ <=> (S)-4-Amino-5-oxopentanoate + tRNA(Glu) + NADP+ (R04109, EC 1.2.1.70). Catalysed by glutamyl-tRNA reductase: hemA (CY43_09080).
3) (S)-4-Amino-5-oxopentanoate => 5-Aminolevulinate. 5-Aminolevulinate <=> (S)-4-Amino-5-oxopentanoate (R02272, EC 5.4.3.8). Catalysed by glutamate-1-semialdehyde 2,1-aminomutase: CY43_01015.
4) 5-Aminolevulinate => Porphobilinogen. 2 5-Aminolevulinate <=> Porphobilinogen + 2 H2O (R00036, EC 4.2.1.24). Catalysed by porphobilinogen synthase: CY43_02180.
5) Porphobilinogen => Hydroxymethylbilane. 4 Porphobilinogen + H2O <=> Hydroxymethylbilane + 4 Ammonia (R00084, EC 2.5.1.61). Catalysed by hydroxymethylbilane synthase: hemC (CY43_20615).
6) Hydroxymethylbilane => Uroporphyrinogen III. Hydroxymethylbilane <=> Uroporphyrinogen III + H2O (R03165, EC 4.2.1.75). Catalysed by uroporphyrinogen-III synthase: hemD (CY43_20610).
7) Uroporphyrinogen III => Coproporphyrinogen III. Uroporphyrinogen III <=> Coproporphyrinogen III + 4 CO2 (R03197, EC 4.1.1.37). Catalysed by uroporphyrinogen decarboxylase: hemE (CY43_21755).
8) Coproporphyrinogen III => Protoporphyrinogen IX. Coproporphyrinogen III + Oxygen <=> Protoporphyrinogen IX + 2 CO2 + 2 H2O (R03220, EC 1.3.3.3). Catalysed by coproporphyrinogen III oxidase: CY43_13110. Alternatively: Coproporphyrinogen III + 2 S-Adenosyl-L-methionine <=> Protoporphyrinogen IX + 2 CO2 + 2 L-Methionine + 2 5'-Deoxyadenosine (R06895, EC 1.3.98.3). Catalysed by oxygen-independent coproporphyrinogen III oxidase: CY43_20935, CY43_20970.
9) Protoporphyrinogen IX => Protoporphyrin. Protoporphyrinogen IX + 3 Quinone <=> Protoporphyrin + 3 Hydroquinone (R09489, EC 1.3.5.3). Catalysed by menaquinone-dependent protoporphyrinogen oxidase: hemG (CY43_20855).
10) Protoporphyrin => Heme. Protoporphyrin + Fe2+ <=> Heme + 2 H+ (R00310, EC 4.98.1.1). Catalysed by protoporphyrin/coproporphyrin ferrochelatase: CY43_02780.

[Pimeloyl-ACP biosynthesis, BioC-BioH pathway, malonyl-ACP => pimeloyl-ACP (module M00572, complete in this genome)]
1) Malonyl-[acyl-carrier protein] => Malonyl-[acp] methyl ester. S-Adenosyl-L-methionine + Malonyl-[acyl-carrier protein] <=> S-Adenosyl-L-homocysteine + Malonyl-[acp] methyl ester (R09543, EC 2.1.1.197). Catalysed by malonyl-CoA O-methyltransferase: CY43_04280.
2) Malonyl-[acp] methyl ester => 3-Ketoglutaryl-[acp] methyl ester. Malonyl-[acp] methyl ester + Malonyl-[acyl-carrier protein] <=> 3-Ketoglutaryl-[acp] methyl ester + CO2 + Acyl-carrier protein (R10115, EC 2.3.1.179, 2.3.1.41). Catalysed by 3-oxoacyl-[acyl-carrier-protein] synthase I: CY43_12725; 3-oxoacyl-[acyl-carrier-protein] synthase II: CY43_06100.
3) 3-Ketoglutaryl-[acp] methyl ester => 3-Hydroxyglutaryl-[acp] methyl ester. 3-Ketoglutaryl-[acp] methyl ester + NADPH + H+ <=> 3-Hydroxyglutaryl-[acp] methyl ester + NADP+ (R10116, EC 1.1.1.100). Catalysed by 3-oxoacyl-[acyl-carrier protein] reductase: fabG (CY43_06090).
4) 3-Hydroxyglutaryl-[acp] methyl ester => Enoylglutaryl-[acp] methyl ester. 3-Hydroxyglutaryl-[acp] methyl ester <=> Enoylglutaryl-[acp] methyl ester + H2O (R10117, EC 4.2.1.59). Catalysed by 3-hydroxyacyl-[acyl-carrier-protein] dehydratase: CY43_01140.
5) Enoylglutaryl-[acp] methyl ester => Glutaryl-[acp] methyl ester. Enoylglutaryl-[acp] methyl ester + NADPH + H+ <=> Glutaryl-[acp] methyl ester + NADP+ (R10118, EC 1.3.1.10). Catalysed by enoyl-[acyl-carrier protein] reductase I: CY43_08680.
6) Glutaryl-[acp] methyl ester => 3-Ketopimeloyl-[acp] methyl ester. Glutaryl-[acp] methyl ester + Malonyl-[acyl-carrier protein] <=> 3-Ketopimeloyl-[acp] methyl ester + CO2 + Acyl-carrier protein (R10119, EC 2.3.1.179, 2.3.1.41). Catalysed by 3-oxoacyl-[acyl-carrier-protein] synthase I: CY43_12725; 3-oxoacyl-[acyl-carrier-protein] synthase II: CY43_06100.
7) 3-Ketopimeloyl-[acp] methyl ester => 3-Hydroxypimeloyl-[acp] methyl ester. 3-Ketopimeloyl-[acp] methyl ester + NADPH + H+ <=> 3-Hydroxypimeloyl-[acp] methyl ester + NADP+ (R10120, EC 1.1.1.100). Catalysed by 3-oxoacyl-[acyl-carrier protein] reductase: fabG.
8) 3-Hydroxypimeloyl-[acp] methyl ester => Enoylpimeloyl-[acp] methyl ester. 3-Hydroxypimeloyl-[acp] methyl ester <=> Enoylpimeloyl-[acp] methyl ester + H2O (R10121, EC 4.2.1.59). Catalysed by 3-hydroxyacyl-[acyl-carrier-protein] dehydratase: CY43_01140.
9) Enoylpimeloyl-[acp] methyl ester => Pimeloyl-[acyl-carrier protein] methyl ester. Enoylpimeloyl-[acp] methyl ester + NADPH + H+ <=> Pimeloyl-[acyl-carrier protein] methyl ester + NADP+ (R10122, EC 1.3.1.10). Catalysed by enoyl-[acyl-carrier protein] reductase I: CY43_08680.
10) Pimeloyl-[acyl-carrier protein] methyl ester => Pimeloyl-[acyl-carrier protein]. Pimeloyl-[acyl-carrier protein] methyl ester + H2O <=> Pimeloyl-[acyl-carrier protein] + Methanol (R09725, EC 3.1.1.85). Catalysed by pimeloyl-[acyl-carrier protein] methyl ester esterase: CY43_18240.

[Riboflavin biosynthesis, plants and bacteria, GTP => riboflavin/FMN/FAD (module M00125, complete in this genome)]
1) GTP => 2,5-Diamino-6-(5-phospho-D-ribosylamino)pyrimidin-4(3H)-one. GTP + 4 H2O <=> Formate + 2,5-Diamino-6-(5-phospho-D-ribosylamino)pyrimidin-4(3H)-one + 2 Orthophosphate (R00425, EC 3.5.4.25). Catalysed by GTP cyclohydrolase II: ribA (CY43_08740).
2) 2,5-Diamino-6-(5-phospho-D-ribosylamino)pyrimidin-4(3H)-one => 5-Amino-6-(5'-phosphoribosylamino)uracil. 2,5-Diamino-6-(5-phospho-D-ribosylamino)pyrimidin-4(3H)-one + H2O <=> 5-Amino-6-(5'-phosphoribosylamino)uracil + Ammonia (R03459, EC 3.5.4.26). Catalysed by diaminohydroxyphosphoribosylaminopyrimidine deaminase / 5-amino-6-(5-phosphoribosylamino)uracil reductase: ribD (CY43_02415).
3) 5-Amino-6-(5'-phosphoribosylamino)uracil => 5-Amino-6-(5'-phospho-D-ribitylamino)uracil. 5-Amino-6-(5'-phospho-D-ribitylamino)uracil + NADP+ <=> 5-Amino-6-(5'-phosphoribosylamino)uracil + NADPH + H+ (R03458, EC 1.1.1.193). Catalysed by diaminohydroxyphosphoribosylaminopyrimidine deaminase / 5-amino-6-(5-phosphoribosylamino)uracil reductase: ribD.
4) 5-Amino-6-(5'-phospho-D-ribitylamino)uracil => 5-Amino-6-(1-D-ribitylamino)uracil. 5-Amino-6-(5'-phospho-D-ribitylamino)uracil + H2O <=> 5-Amino-6-(1-D-ribitylamino)uracil + Orthophosphate (R07280, EC 3.1.3.104). Catalysed by FMN hydrolase / 5-amino-6-(5-phospho-D-ribitylamino)uracil phosphatase: CY43_04645; FMN hydrolase / 5-amino-6-(5-phospho-D-ribitylamino)uracil phosphatase: CY43_20670.
5) New starting compound: D-Ribulose 5-phosphate => L-3,4-Dihydroxybutan-2-one 4-phosphate. D-Ribulose 5-phosphate <=> L-3,4-Dihydroxybutan-2-one 4-phosphate + Formate (R07281, EC 4.1.99.12). Catalysed by 3,4-dihydroxy 2-butanone 4-phosphate synthase: ribB (CY43_16650).
6) 5-Amino-6-(1-D-ribitylamino)uracil + L-3,4-Dihydroxybutan-2-one 4-phosphate => 6,7-Dimethyl-8-(D-ribityl)lumazine. 5-Amino-6-(1-D-ribitylamino)uracil + L-3,4-Dihydroxybutan-2-one 4-phosphate <=> 6,7-Dimethyl-8-(D-ribityl)lumazine + 2 H2O + Orthophosphate (R04457, EC 2.5.1.78). Catalysed by 6,7-dimethyl-8-ribityllumazine synthase: ribH (CY43_02420).
7) 6,7-Dimethyl-8-(D-ribityl)lumazine => Riboflavin. 2 6,7-Dimethyl-8-(D-ribityl)lumazine <=> Riboflavin + 5-Amino-6-(1-D-ribitylamino)uracil (R00066, EC 2.5.1.9). Catalysed by riboflavin synthase: CY43_07255.
8) Riboflavin => FMN. ATP + Riboflavin <=> ADP + FMN (R00549, EC 2.7.1.26). Catalysed by riboflavin kinase / FMN adenylyltransferase: CY43_00220.
9) FMN => FAD. ATP + FMN <=> Diphosphate + FAD (R00161, EC 2.7.7.2). Catalysed by riboflavin kinase / FMN adenylyltransferase: CY43_00220.

[Menaquinone biosynthesis, chorismate (+ polyprenyl-PP) => menaquinol (module M00116, complete in this genome)]
1) Chorismate <=> Isochorismate (R01717, EC 5.4.4.2). Catalysed by menaquinone-specific isochorismate synthase: CY43_12375.
2) Isochorismate => 2-Succinyl-5-enolpyruvyl-6-hydroxy-3-cyclohexene-1-carboxylate. Isochorismate + 2-Oxoglutarate <=> 2-Succinyl-5-enolpyruvyl-6-hydroxy-3-cyclohexene-1-carboxylate + CO2 (R08165, EC 2.2.1.9). Catalysed by 2-succinyl-5-enolpyruvyl-6-hydroxy-3-cyclohexene-1-carboxylate synthase: CY43_12370.
3) 2-Succinyl-5-enolpyruvyl-6-hydroxy-3-cyclohexene-1-carboxylate => (1R,6R)-6-Hydroxy-2-succinylcyclohexa-2,4-diene-1-carboxylate. 2-Succinyl-5-enolpyruvyl-6-hydroxy-3-cyclohexene-1-carboxylate <=> (1R,6R)-6-Hydroxy-2-succinylcyclohexa-2,4-diene-1-carboxylate + Pyruvate (R08166, EC 4.2.99.20). Catalysed by 2-succinyl-6-hydroxy-2,4-cyclohexadiene-1-carboxylate synthase: CY43_12365.
4) (1R,6R)-6-Hydroxy-2-succinylcyclohexa-2,4-diene-1-carboxylate => 2-Succinylbenzoate. 2-Succinylbenzoate + H2O <=> (1R,6R)-6-Hydroxy-2-succinylcyclohexa-2,4-diene-1-carboxylate (R04031, EC 4.2.1.113). Catalysed by o-succinylbenzoate synthase: CY43_12355.
5) 2-Succinylbenzoate => 2-Succinylbenzoyl-CoA. ATP + 2-Succinylbenzoate + CoA <=> AMP + Diphosphate + 2-Succinylbenzoyl-CoA (R04030, EC 6.2.1.26). Catalysed by o-succinylbenzoate---CoA ligase: CY43_12350.
6) 2-Succinylbenzoyl-CoA => 1,4-Dihydroxy-2-naphthoyl-CoA. 2-Succinylbenzoyl-CoA <=> 1,4-Dihydroxy-2-naphthoyl-CoA + H2O (R07263, EC 4.1.3.36). Catalysed by naphthoate synthase: CY43_12360.
7) 1,4-Dihydroxy-2-naphthoyl-CoA => 1,4-Dihydroxy-2-naphthoate. 1,4-Dihydroxy-2-naphthoyl-CoA + H2O <=> 1,4-Dihydroxy-2-naphthoate + CoA (R07262, EC 3.1.2.28). Catalysed by 1,4-dihydroxy-2-naphthoyl-CoA hydrolase: CY43_06950.
8) 1,4-Dihydroxy-2-naphthoate + all-trans-Polyprenyl diphosphate => Demethylmenaquinol. all-trans-Polyprenyl diphosphate + 1,4-Dihydroxy-2-naphthoate <=> Demethylmenaquinol + Diphosphate + CO2 (R10757, EC 2.5.1.74). Catalysed by 1,4-dihydroxy-2-naphthoate polyprenyltransferase: CY43_21385.
9) Demethylmenaquinol => Menaquinol. Demethylmenaquinol + S-Adenosyl-L-methionine <=> Menaquinol + S-Adenosyl-L-homocysteine (R09736, EC 2.1.1.163). Catalysed by demethylmenaquinone methyltransferase / 2-methoxy-6-polyprenyl-1,4-benzoquinol methylase: ubiE (CY43_20775).

[Ubiquinone biosynthesis, prokaryotes, chorismate (+ polyprenyl-PP) => ubiquinol (module M00117, complete in this genome)]
1) Chorismate <=> 4-Hydroxybenzoate. 4-Hydroxybenzoate + Pyruvate <=> Chorismate (R01302, EC 4.1.3.40). Catalysed by chorismate lyase: ubiC (CY43_22105).
2) 4-Hydroxybenzoate + all-trans-Polyprenyl diphosphate => 4-Hydroxy-3-polyprenylbenzoate. all-trans-Polyprenyl diphosphate + 4-Hydroxybenzoate <=> 4-Hydroxy-3-polyprenylbenzoate + Diphosphate (R05000, EC 2.5.1.39). Catalysed by 4-hydroxybenzoate polyprenyltransferase: ubiA (CY43_22110).
3) 4-Hydroxy-3-polyprenylbenzoate => 2-Polyprenylphenol. 2-Polyprenylphenol + CO2 <=> 4-Hydroxy-3-polyprenylbenzoate (R04985, EC 4.1.1.98). Catalysed by 4-hydroxy-3-polyprenylbenzoate decarboxylase: CY43_20815; flavin prenyltransferase: CY43_12610, CY43_15245.
4) 2-Polyprenylphenol => 2-Polyprenyl-6-hydroxyphenol. 2-Polyprenylphenol + NADPH + H+ + Oxygen <=> 2-Polyprenyl-6-hydroxyphenol + NADP+ + H2O (R08768, EC 1.14.13.240). Catalysed by 2-polyprenylphenol 6-hydroxylase: CY43_15935.
5) 2-Polyprenyl-6-hydroxyphenol => 2-Polyprenyl-6-methoxyphenol. 2-Polyprenyl-6-hydroxyphenol + S-Adenosyl-L-methionine <=> 2-Polyprenyl-6-methoxyphenol + S-Adenosyl-L-homocysteine (R08769, EC 2.1.1.222). Catalysed by 2-polyprenyl-6-hydroxyphenyl methylase / 3-demethylubiquinone-9 3-methyltransferase: CY43_12205.
6) 2-Polyprenyl-6-methoxyphenol => 2-Methoxy-6-all-trans-polyprenyl-1,4-benzoquinol. 2-Polyprenyl-6-methoxyphenol + Oxygen <=> 2-Methoxy-6-all-trans-polyprenyl-1,4-benzoquinol + H2O (R12658, EC 1.14.13.-). Catalysed by 2-octaprenyl-6-methoxyphenol hydroxylase: CY43_15940.
7) 2-Methoxy-6-all-trans-polyprenyl-1,4-benzoquinol => 5-Methoxy-2-methyl-3-(all-trans-polyprenyl)benzene-1,4-diol. S-Adenosyl-L-methionine + 2-Methoxy-6-all-trans-polyprenyl-1,4-benzoquinol <=> S-Adenosyl-L-homocysteine + 5-Methoxy-2-methyl-3-(all-trans-polyprenyl)benzene-1,4-diol (R09737, EC 2.1.1.201). Catalysed by demethylmenaquinone methyltransferase / 2-methoxy-6-polyprenyl-1,4-benzoquinol methylase: ubiE.
8) 5-Methoxy-2-methyl-3-(all-trans-polyprenyl)benzene-1,4-diol => 3-Demethylubiquinol. 5-Methoxy-2-methyl-3-(all-trans-polyprenyl)benzene-1,4-diol + Reduced acceptor + Oxygen <=> 3-Demethylubiquinol + Acceptor + H2O (R12067, EC 1.14.99.60). Catalysed by 3-demethoxyubiquinol 3-hydroxylase: ubiF (CY43_03645).
9) 3-Demethylubiquinol => Ubiquinol. S-Adenosyl-L-methionine + 3-Demethylubiquinol <=> S-Adenosyl-L-homocysteine + Ubiquinol (R12657, EC 2.1.1.64). Catalysed by 2-polyprenyl-6-hydroxyphenyl methylase / 3-demethylubiquinone-9 3-methyltransferase: CY43_12205.

[Thiamine biosynthesis, prokaryotes, AIR (+ DXP/tyrosine) => TMP/TPP (module M00127, complete in this genome)]
1) Sulfur-carrier protein => Adenylyl-[sulfur-carrier protein]. Sulfur-carrier protein + ATP <=> Adenylyl-[sulfur-carrier protein] + Diphosphate (R07459, EC 2.7.7.73). Catalysed by sulfur carrier protein ThiS adenylyltransferase: CY43_21730.
2) Adenylyl-[sulfur-carrier protein] => Thiocarboxy-[sulfur-carrier protein]. [Enzyme]-S-sulfanylcysteine + Adenylyl-[sulfur-carrier protein] + Reduced acceptor <=> AMP + Thiocarboxy-[sulfur-carrier protein] + [Enzyme]-cysteine + Acceptor (R07461, EC 2.8.1.4). Catalysed by tRNA uracil 4-sulfurtransferase: CY43_02460.
3) New starting compound: L-Tyrosine => Iminoglycine. L-Tyrosine + S-Adenosyl-L-methionine + Reduced acceptor <=> Iminoglycine + 4-Cresol + 5'-Deoxyadenosine + L-Methionine + Acceptor (R10246, EC 4.1.99.19). Catalysed by 2-iminoacetate synthase: thiH (CY43_21715).
4) 1-Deoxy-D-xylulose 5-phosphate + Iminoglycine + Thiocarboxy-[sulfur-carrier protein] => 2-[(2R,5Z)-2-Carboxy-4-methylthiazol-5(2H)-ylidene]ethyl phosphate. 1-Deoxy-D-xylulose 5-phosphate + Iminoglycine + Thiocarboxy-[sulfur-carrier protein] <=> 2-[(2R,5Z)-2-Carboxy-4-methylthiazol-5(2H)-ylidene]ethyl phosphate + Sulfur-carrier protein + 2 H2O (R10247, EC 2.8.1.10). Catalysed by thiazole synthase: CY43_21720.
5) 2-[(2R,5Z)-2-Carboxy-4-methylthiazol-5(2H)-ylidene]ethyl phosphate => 2-(2-Carboxy-4-methylthiazol-5-yl)ethyl phosphate. Reaction R09977. No gene is listed for this step.
6) New starting compound: Aminoimidazole ribotide => 4-Amino-2-methyl-5-(phosphooxymethyl)pyrimidine. Aminoimidazole ribotide + S-Adenosyl-L-methionine <=> 4-Amino-2-methyl-5-(phosphooxymethyl)pyrimidine + 5'-Deoxyadenosine + L-Methionine + Formate + CO (R03472, EC 4.1.99.17). Catalysed by phosphomethylpyrimidine synthase: CY43_21740.
7) 4-Amino-2-methyl-5-(phosphooxymethyl)pyrimidine => 4-Amino-5-hydroxymethyl-2-methylpyrimidine diphosphate. ATP + 4-Amino-2-methyl-5-(phosphooxymethyl)pyrimidine <=> ADP + 4-Amino-5-hydroxymethyl-2-methylpyrimidine diphosphate (R04509, EC 2.7.4.7). Catalysed by hydroxymethylpyrimidine/phosphomethylpyrimidine kinase: CY43_11550.
8) 4-Amino-5-hydroxymethyl-2-methylpyrimidine diphosphate + 2-(2-Carboxy-4-methylthiazol-5-yl)ethyl phosphate => Thiamin monophosphate. 4-Amino-5-hydroxymethyl-2-methylpyrimidine diphosphate + 2-(2-Carboxy-4-methylthiazol-5-yl)ethyl phosphate <=> Thiamin monophosphate + Diphosphate + CO2 (R10712, EC 2.5.1.3). Catalysed by thiamine-phosphate pyrophosphorylase: CY43_21735.
9) Thiamin monophosphate => Thiamin diphosphate. ATP + Thiamin monophosphate <=> ADP + Thiamin diphosphate (R00617, EC 2.7.4.16). Catalysed by thiamine-monophosphate kinase: CY43_02430.

[Siroheme biosynthesis, glutamyl-tRNA => siroheme (module M00846, complete in this genome)]
1) L-Glutamyl-tRNA(Glu) => (S)-4-Amino-5-oxopentanoate. Reaction R04109 (hemA), as in step 2 of module M00121.
2) (S)-4-Amino-5-oxopentanoate => 5-Aminolevulinate. Reaction R02272 (CY43_01015), as in step 3 of module M00121.
3) 5-Aminolevulinate => Porphobilinogen. Reaction R00036 (CY43_02180), as in step 4 of module M00121.
4) Porphobilinogen => Hydroxymethylbilane. Reaction R00084 (hemC), as in step 5 of module M00121.
5) Hydroxymethylbilane => Uroporphyrinogen III. Reaction R03165 (hemD), as in step 6 of module M00121.
6) Uroporphyrinogen III => Precorrin 2. 2 S-Adenosyl-L-methionine + Uroporphyrinogen III <=> 2 S-Adenosyl-L-homocysteine + Precorrin 2 (R03194, EC 2.1.1.107). Catalysed by uroporphyrin-III C-methyltransferase / precorrin-2 dehydrogenase / sirohydrochlorin ferrochelatase: cysG (CY43_18080); uroporphyrin-III C-methyltransferase: CY43_20605.
7) Precorrin 2 => Sirohydrochlorin. Precorrin 2 + NAD+ <=> Sirohydrochlorin + NADH + H+ (R03947, EC 1.3.1.76). Catalysed by uroporphyrin-III C-methyltransferase / precorrin-2 dehydrogenase / sirohydrochlorin ferrochelatase: cysG.
8) Sirohydrochlorin => Siroheme. Siroheme + 2 H+ <=> Fe2+ + Sirohydrochlorin (R02864, EC 4.99.1.4). Catalysed by uroporphyrin-III C-methyltransferase / precorrin-2 dehydrogenase / sirohydrochlorin ferrochelatase: cysG.

[Ubiquinone biosynthesis, O2-independent, prokaryotes, chorismate (+ polyprenyl-PP) => ubiquinol (module M00989, complete in this genome)]
1) Chorismate <=> 4-Hydroxybenzoate. Reaction R01302 (ubiC), as in step 1 of module M00117.
2) 4-Hydroxybenzoate + all-trans-Polyprenyl diphosphate => 4-Hydroxy-3-polyprenylbenzoate. Reaction R05000 (ubiA), as in step 2 of module M00117.
3) 4-Hydroxy-3-polyprenylbenzoate => 2-Polyprenylphenol. Reaction R04985 (CY43_20815, CY43_12610, CY43_15245), as in step 3 of module M00117.
4) 2-Polyprenylphenol => 2-Polyprenyl-6-hydroxyphenol. 2-Polyprenylphenol + Prephenate + Acceptor <=> 2-Polyprenyl-6-hydroxyphenol + Phenylpyruvate + CO2 + Reduced acceptor (R13439, EC 1.97.1.15). Catalysed by 2-(all-trans-polyprenyl)phenol 6-hydroxylase (prephenate) UbiU: CY43_17050; 2-(all-trans-polyprenyl)phenol 6-hydroxylase (prephenate) UbiV: CY43_17055.
5) 2-Polyprenyl-6-hydroxyphenol => 2-Polyprenyl-6-methoxyphenol. Reaction R08769 (CY43_12205), as in step 5 of module M00117.
6) 2-Polyprenyl-6-methoxyphenol => 2-Methoxy-6-all-trans-polyprenyl-1,4-benzoquinol. 2-Polyprenyl-6-methoxyphenol + Prephenate + Acceptor <=> 2-Methoxy-6-all-trans-polyprenyl-1,4-benzoquinol + Phenylpyruvate + CO2 + Reduced acceptor (R13440, EC 1.97.1.15). Catalysed by 2-(all-trans-polyprenyl)phenol 6-hydroxylase (prephenate) UbiU: CY43_17050; 2-(all-trans-polyprenyl)phenol 6-hydroxylase (prephenate) UbiV: CY43_17055.
7) 2-Methoxy-6-all-trans-polyprenyl-1,4-benzoquinol => 5-Methoxy-2-methyl-3-(all-trans-polyprenyl)benzene-1,4-diol. Reaction R09737 (ubiE), as in step 7 of module M00117.
8) 5-Methoxy-2-methyl-3-(all-trans-polyprenyl)benzene-1,4-diol => 3-Demethylubiquinol. 5-Methoxy-2-methyl-3-(all-trans-polyprenyl)benzene-1,4-diol + Prephenate + Acceptor <=> 3-Demethylubiquinol + Phenylpyruvate + CO2 + Reduced acceptor (R13441, EC 1.97.1.15). Catalysed by 2-(all-trans-polyprenyl)phenol 6-hydroxylase (prephenate) UbiU: CY43_17050; 2-(all-trans-polyprenyl)phenol 6-hydroxylase (prephenate) UbiV: CY43_17055.
9) 3-Demethylubiquinol => Ubiquinol. Reaction R12657 (CY43_12205), as in step 9 of module M00117.

[Tetrahydrofolate biosynthesis, GTP => THF (module M00126, complete in this genome)]
1) GTP => Formamidopyrimidine nucleoside triphosphate. GTP + H2O <=> Formamidopyrimidine nucleoside triphosphate (R00428, EC 3.5.4.16). Catalysed by GTP cyclohydrolase IA: folE (CY43_11790).
2) Formamidopyrimidine nucleoside triphosphate => 2,5-Diaminopyrimidine nucleoside triphosphate. Formamidopyrimidine nucleoside triphosphate + H2O <=> 2,5-Diaminopyrimidine nucleoside triphosphate + Formate (R05046, EC 3.5.4.16). Catalysed by GTP cyclohydrolase IA: folE.
3) 2,5-Diaminopyrimidine nucleoside triphosphate <=> 2,5-Diamino-6-(5'-triphosphoryl-3',4'-trihydroxy-2'-oxopentyl)-amino-4-oxopyrimidine (R05048, EC 3.5.4.16). Catalysed by GTP cyclohydrolase IA: folE.
4) 2,5-Diamino-6-(5'-triphosphoryl-3',4'-trihydroxy-2'-oxopentyl)-amino-4-oxopyrimidine => 7,8-Dihydroneopterin 3'-triphosphate. 7,8-Dihydroneopterin 3'-triphosphate + H2O <=> 2,5-Diamino-6-(5'-triphosphoryl-3',4'-trihydroxy-2'-oxopentyl)-amino-4-oxopyrimidine (R04639, EC 3.5.4.16). Catalysed by GTP cyclohydrolase IA: folE.
5) 7,8-Dihydroneopterin 3'-triphosphate => Dihydroneopterin phosphate. 7,8-Dihydroneopterin 3'-triphosphate + H2O <=> Dihydroneopterin phosphate + Diphosphate (R04638, EC 3.6.1.67). Catalysed by dihydroneopterin triphosphate diphosphatase: nudB (CY43_10025).
6) Dihydroneopterin phosphate => 7,8-Dihydroneopterin. Reaction R04621. No gene is listed for this step.
7) 7,8-Dihydroneopterin => 6-(Hydroxymethyl)-7,8-dihydropterin. 7,8-Dihydroneopterin <=> Glycolaldehyde + 6-(Hydroxymethyl)-7,8-dihydropterin (R03504, EC 4.1.2.25). Catalysed by 7,8-dihydroneopterin aldolase/epimerase/oxygenase: folB (CY43_16710).
8) 6-(Hydroxymethyl)-7,8-dihydropterin => 6-Hydroxymethyl-7,8-dihydropterin diphosphate. ATP + 6-(Hydroxymethyl)-7,8-dihydropterin <=> AMP + 6-Hydroxymethyl-7,8-dihydropterin diphosphate (R03503, EC 2.7.6.3). Catalysed by 2-amino-4-hydroxy-6-hydroxymethyldihydropteridine diphosphokinase: CY43_00920.
9) From the product of step 7: 6-(Hydroxymethyl)-7,8-dihydropterin => Dihydropteroate. 6-(Hydroxymethyl)-7,8-dihydropterin + 4-Aminobenzoate <=> Dihydropteroate + H2O (R03066, EC 2.5.1.15). Catalysed by dihydropteroate synthase: folP (CY43_17155).
10) From the product of step 8: 6-Hydroxymethyl-7,8-dihydropterin diphosphate => Dihydropteroate. 6-Hydroxymethyl-7,8-dihydropterin diphosphate + 4-Aminobenzoate <=> Diphosphate + Dihydropteroate (R03067, EC 2.5.1.15). Catalysed by dihydropteroate synthase: folP.
11) Dihydropteroate => Dihydrofolate. ATP + Dihydropteroate + L-Glutamate <=> ADP + Orthophosphate + Dihydrofolate (R02237, EC 6.3.2.12, 6.3.2.17). Catalysed by dihydrofolate synthase / folylpolyglutamate synthase: CY43_12660.
12) Dihydrofolate <=> Tetrahydrofolate. Tetrahydrofolate + NAD+ <=> Dihydrofolate + NADH + H+ (R00936, EC 1.5.1.3). Catalysed by dihydrofolate reductase: folA (CY43_00430). Alternatively: Tetrahydrofolate + NADP+ <=> Dihydrofolate + NADPH + H+ (R00939, EC 1.5.1.3). Catalysed by dihydrofolate reductase: folA.

[Pyridoxal phosphate biosynthesis, erythrose-4P => pyridoxal-P (module M00124, complete in this genome)]
1) D-Erythrose 4-phosphate <=> 4-Phospho-D-erythronate. D-Erythrose 4-phosphate + NAD+ + H2O <=> 4-Phospho-D-erythronate + NADH + H+ (R01825, EC 1.2.1.72). Catalysed by D-erythrose 4-phosphate dehydrogenase: gapA (CY43_16010).
2) 4-Phospho-D-erythronate <=> 2-Oxo-3-hydroxy-4-phosphobutanoate. 4-Phospho-D-erythronate + NAD+ <=> 2-Oxo-3-hydroxy-4-phosphobutanoate + NADH + H+ (R04210, EC 1.1.1.290). Catalysed by erythronate-4-phosphate dehydrogenase: CY43_12685.
3) 2-Oxo-3-hydroxy-4-phosphobutanoate <=> O-Phospho-4-hydroxy-L-threonine. O-Phospho-4-hydroxy-L-threonine + 2-Oxoglutarate <=> 2-Oxo-3-hydroxy-4-phosphobutanoate + L-Glutamate (R05085, EC 2.6.1.52). Catalysed by phosphoserine aminotransferase: CY43_04995.
4) O-Phospho-4-hydroxy-L-threonine => 2-Amino-3-oxo-4-phosphonooxybutyrate. O-Phospho-4-hydroxy-L-threonine + NAD+ <=> 2-Amino-3-oxo-4-phosphonooxybutyrate + NADH + H+ (R05681, EC 1.1.1.262). Catalysed by 4-hydroxythreonine-4-phosphate dehydrogenase: pdxA (CY43_00450).
5) 2-Amino-3-oxo-4-phosphonooxybutyrate => 3-Amino-2-oxopropyl phosphate. 2-Amino-3-oxo-4-phosphonooxybutyrate <=> 3-Amino-2-oxopropyl phosphate + CO2 (R07406, EC 1.1.1.262). Catalysed by 4-hydroxythreonine-4-phosphate dehydrogenase: pdxA.
6) 3-Amino-2-oxopropyl phosphate => Pyridoxine phosphate. 3-Amino-2-oxopropyl phosphate + 1-Deoxy-D-xylulose 5-phosphate <=> Pyridoxine phosphate + Orthophosphate + 2 H2O (R05838, EC 2.6.99.2). Catalysed by pyridoxine 5-phosphate synthase: CY43_13745.
7) Pyridoxine phosphate => Pyridoxal phosphate. Pyridoxine phosphate + Oxygen <=> Hydrogen peroxide + Pyridoxal phosphate (R00278, EC 1.4.3.5). Catalysed by pyridoxamine 5'-phosphate oxidase: CY43_07370.

[De novo pyrimidine biosynthesis, glutamine (+ PRPP) => UMP (module M00051, complete in this genome)]
1) L-Glutamine => Carbamoyl phosphate. 2 ATP + L-Glutamine + HCO3- + H2O <=> 2 ADP + Orthophosphate + L-Glutamate + Carbamoyl phosphate (R00575, EC 6.3.5.5). Catalysed by carbamoyl-phosphate synthase large subunit: carB (CY43_00330); carbamoyl-phosphate synthase small subunit: CY43_00325.
2) Carbamoyl phosphate => N-Carbamoyl-L-aspartate. Carbamoyl phosphate + L-Aspartate <=> Orthophosphate + N-Carbamoyl-L-aspartate (R01397, EC 2.1.3.2). Catalysed by aspartate carbamoyltransferase catalytic subunit: CY43_23230; aspartate carbamoyltransferase regulatory subunit: CY43_23225.
3) N-Carbamoyl-L-aspartate => (S)-Dihydroorotate. (S)-Dihydroorotate + H2O <=> N-Carbamoyl-L-aspartate (R01993, EC 3.5.2.3). Catalysed by dihydroorotase: CY43_05930, CY43_23155.
4) (S)-Dihydroorotate => Orotate. (S)-Dihydroorotate + Quinone <=> Orotate + Hydroquinone (R01868, EC 1.3.5.2). Catalysed by dihydroorotate dehydrogenase: CY43_05415.
5) Orotate + 5-Phospho-alpha-D-ribose 1-diphosphate => Orotidine 5'-phosphate. Orotidine 5'-phosphate + Diphosphate <=> Orotate + 5-Phospho-alpha-D-ribose 1-diphosphate (R01870, EC 2.4.2.10). Catalysed by orotate phosphoribosyltransferase: pyrE (CY43_19370).
6) Orotidine 5'-phosphate => UMP. Orotidine 5'-phosphate <=> UMP + CO2 (R00965, EC 4.1.1.23). Catalysed by orotidine-5'-phosphate decarboxylase: CY43_08720.

[Pyrimidine ribonucleotide biosynthesis, UMP => UDP/UTP,CDP/CTP (module M00052, complete in this genome)]
1) UMP <=> UDP. ATP + UMP <=> ADP + UDP (R00158, EC 2.7.4.22). Catalysed by uridylate kinase: CY43_01095.
